Pathway: Cationic antimicrobial peptide (CAMP) resistance - Bacillus cereus FT9
KEGG pathway bcef01503
Organism: Bacillus cereus FT9 (Prokaryotes > Bacteria > Bacilli > Bacillus)
Genes are placed on KEGG's reference pathway by orthology. The organism may not use every step.
Class: Human Diseases > Drug resistance: antimicrobial

[Interactions and regulation (reference wiring, genes placed by orthology)]
  BcrFT9_02237 [dltD]/BcrFT9_01158 [dltD] binds BcrFT9_01160 [dltB].
  BcrFT9_01159 [dltC] binds D-Alanine.

[Genes]
  BcrFT9_01491: S-layer protein / N-acetylmuramoyl-L-alanine amidase [K01448; EC 3.5.1.28]
  BcrFT9_00807: surface-layer N-acetylmuramoyl-L-alanine amidase [K01448; EC 3.5.1.28]
  BcrFT9_00808: S-layer protein / N-acetylmuramoyl-L-alanine amidase [K01448; EC 3.5.1.28]
  BcrFT9_02216: N-acetylmuramoyl-L-alanine amidase [K01448; EC 3.5.1.28]
  BcrFT9_00150: N-acetylmuramoyl-L-alanine amidase [K01448; EC 3.5.1.28]
  BcrFT9_01161: D-alanine--poly [K03367; EC 6.1.1.13]
  BcrFT9_01160: D-alanyl transfer protein DltB [K03739]
  BcrFT9_01159: D-alanine--poly(phosphoribitol) ligase subunit 2 [K14188; EC 6.1.1.13]
  BcrFT9_02237: DltD protein [K03740]
  BcrFT9_01158: Poly(glycerophosphate chain) D-alanine transfer protein DltD [K03740]
  BcrFT9_01244: FmtC [K14205; EC 2.3.2.3]
